One subsystem of P1_B8 (Mvgnu/glyclact), a genome-scale metabolic model of an organism or community that the file does not name: 4 reactions and 1 gene.
The model file names no subsystems; reactions are grouped by the subsystem or pathway that their identifiers have in BiGG, VMH, KEGG or MetaCyc, so a group may be only a fragment of its pathway.

1. Cadmium  Cd2  transport out via proton antiport  cytosolexternal
   Cadmium [cytosol] + H+ [periplasm] → Cadmium [extracellular space] + H+ [cytosol]
   Genes: MOOJMJEB_01402

2. Cadmium  Cd2  transport out via proton antiport  periplasmexternal
   Cadmium [periplasm] + H+ [periplasm] → Cadmium [extracellular space] + H+ [cytosol]
   Genes: MOOJMJEB_01402

3. Zinc  Zn2  transport out via proton antiport  cytosolexternal
   H+ [periplasm] + Zinc [cytosol] → H+ [cytosol] + Zinc [extracellular space]
   Genes: MOOJMJEB_01402

4. Zinc  Zn2  transport out via proton antiport  periplasmexternal
   H+ [periplasm] + Zinc [periplasm] → H+ [cytosol] + Zinc [extracellular space]
   Genes: MOOJMJEB_01402

Subsystem: Heavy Metal Tolerance